Lactobacillus paralimentarius DSM 13961 = JCM 10707 (Tjmoutinho/Lactobacillus): Arginine and proline metabolism
Organism: Companilactobacillus paralimentarius
12 reactions and 7 genes.
The model file names no subsystems; reactions are grouped by the subsystem or pathway that their identifiers have in BiGG, VMH, KEGG or MetaCyc, so a group may be only a fragment of its pathway.

- ATP + L-Glutamate ⇌ ADP + L-Glutamyl 5-phosphate in the cytosol. ATP:L-glutamate 5-phosphotransferase (EC 2.7.2.11), encoded by 1423765_._4_._peg_._1276.
- NADPH + H+ + L-Glutamyl 5-phosphate → NADP + Phosphate + L-Glutamate5-semialdehyde in the cytosol. L-glutamate-5-semialdehyde:NADP+ 5-oxidoreductase (phosphorylating) (EC 1.2.1.41), encoded by 1423765_._4_._peg_._1274.
- L-Glutamate5-semialdehyde → H2O + H+ + 1-Pyrroline-5-carboxylate in the cytosol. L-glutamate 5-semialdehyde dehydratase (spontaneous), no gene assigned.
- NADP + L-Proline ⇌ NADPH + 2 H+ + 1-Pyrroline-5-carboxylate in the cytosol. L-Proline:NADP+ 5-oxidoreductase (EC 1.5.1.2), encoded by 1423765_._4_._peg_._163.
- NAD + L-Proline ⇌ NADH + 2 H+ + 1-Pyrroline-5-carboxylate in the cytosol. L-Proline:NAD+ 5-oxidoreductase (EC 1.5.1.2), encoded by 1423765_._4_._peg_._163.
- L-Glutamate + L-Glutamate5-semialdehyde → 2-Oxoglutarate + Ornithine in the cytosol. L-Ornithine:2-oxo-acid aminotransferase (EC 2.6.1.13), no gene assigned.
- Ornithine + H+ → CO2 + Putrescine in the cytosol. L-ornithine carboxy-lyase (putrescine-forming) (EC 4.1.1.17), encoded by 1423765_._4_._peg_._2490.
- H2O + H+ + Creatinine ⇌ NH3 + N-Methylhydantoin in the cytosol. Creatinine iminohydrolase (EC 3.5.4.1, 3.5.4.21), encoded by 1423765_._4_._peg_._1118.
- NH3 + 2,5-Dioxopentanoate → H2O + H+ + 1-Pyrroline-4-hydroxy-2-carboxylate in the cytosol. 1-Pyrroline-4-hydroxy-2-carboxylate aminohydrolase (decyclizing) (EC 3.5.4.22), encoded by 1423765_._4_._peg_._1120.
- H2O + NADP + gamma-glutamyl-gamma-butyraldehyde → NADPH + 2 H+ + gamma-Glutamyl-GABA in the cytosol. gamma-glutamyl-gamma aminobutyric acid dehydrogenase (EC 1.2.1.-), encoded by 1423765_._4_._peg_._2484.
- H2O + NAD + 4-Aminobutanal → NADH + 2 H+ + GABA in the cytosol. 4-aminobutanal:NAD+ 1-oxidoreductase (EC 1.2.1.-, 1.2.1.19, 1.2.1.3), encoded by 1423765_._4_._peg_._2484.
- H2O + NAD + gamma-glutamyl-gamma-butyraldehyde → NADH + 2 H+ + gamma-Glutamyl-GABA in the cytosol. rxn05126 (EC 1.2.1.-), encoded by 1423765_._4_._peg_._2484.

Genes: 1423765_._4_._peg_._1276, 1423765_._4_._peg_._1118, 1423765_._4_._peg_._2490, 1423765_._4_._peg_._1120, 1423765_._4_._peg_._2484, 1423765_._4_._peg_._163, 1423765_._4_._peg_._1274